One subsystem of blankName (saracardoso/Metabolic_Models), a genome-scale metabolic model of Homo sapiens: 455 reactions and 65 genes (part 3 of 3).

303. RE3120R, EC 1.2.1.48
   (5Z,8Z,11Z,14Z,17Z)-eicosapentaenoyl-CoA + H+ + malonyl-CoA → CO2 + CoA + 3-oxo-docosa-7,10,13,16,19-all-cis-pentaenoyl-CoA  (endoplasmic reticulum)
   Genes: ELOVL5 or ELOVL1 or ELOVL6 or ELOVL2
   Evidence: PMID 10970790

304. RE3121R, EC 6.2.1.24
   H+ + NADPH + 3-oxo-docosa-7,10,13,16,19-all-cis-pentaenoyl-CoA ⇌ NADP+ + 3(S)-hydroxy-docosa-7,10,13,16,19-all-cis-pentaenoyl-CoA  (endoplasmic reticulum)
   Genes: ELOVL1
   Evidence: PMID 10970790

305. RE3122R, EC 1.2.1.48
   3(S)-hydroxy-docosa-7,10,13,16,19-all-cis-pentaenoyl-CoA ⇌ H2O + 2-trans-7,10,13,16,19-all-cis-docosahexaenoyl-CoA  (endoplasmic reticulum)
   Genes: ELOVL1
   Evidence: PMID 10970790

306. RE3119R, EC 1.14.11.18
   H+ + NADPH + 2-trans-7,10,13,16,19-all-cis-docosahexaenoyl-CoA ⇌ (7Z,10Z,13Z,16Z,19Z)-docosapentaenoyl-CoA + NADP+  (endoplasmic reticulum)
   Genes: ELOVL1
   Evidence: PMID 10970790

307. RE3147C
   (4Z,7Z,10Z,13Z,16Z,19Z)-docosahexaenoyl-CoA + 3 H+ + NADPH → (7Z,10Z,13Z,16Z)-docosatetraenoyl-CoA + NADP+  (cytosol)
   Evidence: PMID 10970790 Closed in the default model.

308. RE3148C
   (7Z,10Z,13Z,16Z)-docosatetraenoyl-CoA + malonyl-CoA → 3-oxo-tetracosa-9,12,15,18,21-all-cis-pentaenoyl-CoA + CO2 + CoA + H+  (cytosol)
   Genes: ELOVL5 or ELOVL4 or ELOVL6 or ELOVL2
   Evidence: PMID 10970790 Closed in the default model.

309. RE3147R
   (4Z,7Z,10Z,13Z,16Z,19Z)-docosahexaenoyl-CoA + 3 H+ + NADPH ⇌ (7Z,10Z,13Z,16Z)-docosatetraenoyl-CoA + NADP+  (endoplasmic reticulum)
   Genes: ELOVL1
   Evidence: PMID 10970790

310. RE3161R
   H+ + linoleoyl-CoA + malonyl-CoA → CO2 + CoA + 3-oxoeicosa-cis,cis-11,14-dienoyl-CoA  (endoplasmic reticulum)
   Genes: ELOVL5 or ELOVL1 or ELOVL6 or ELOVL2
   Evidence: PMID 10970790

311. RE3162R
   H+ + NADPH + 3-oxoeicosa-cis,cis-11,14-dienoyl-CoA ⇌ NADP+ + (3S)-hydroxy-eicosa-cis,cis-11,14-dienoyl-CoA  (endoplasmic reticulum)
   Genes: ELOVL1
   Evidence: PMID 10970790

312. RE3163R
   (3S)-hydroxy-eicosa-cis,cis-11,14-dienoyl-CoA ⇌ H2O + trans,cis,cis-2,11,14-eicosatrienoyl-CoA  (endoplasmic reticulum)
   Genes: ELOVL1
   Evidence: PMID 10970790

313. RE3164R
   H+ + NADPH + trans,cis,cis-2,11,14-eicosatrienoyl-CoA ⇌ (11Z,14Z)-eicosadienoyl-CoA + NADP+  (endoplasmic reticulum)
   Genes: ELOVL1
   Evidence: PMID 10970790

314. RE3165R
   dihomo-gamma-linolenoyl-CoA + H+ + malonyl-CoA → CO2 + CoA + 3-oxo-docosa-cis,cis,cis-10,13,16-trienoyl-CoA  (endoplasmic reticulum)
   Genes: ELOVL5 or ELOVL1 or ELOVL6 or ELOVL2
   Evidence: PMID 10970790

315. RE3166R, EC 6.2.1.3
   H+ + NADPH + 3-oxo-docosa-cis,cis,cis-10,13,16-trienoyl-CoA ⇌ NADP+ + 3(S)-hydroxy-10,13,16-all-cis-docosatrienoyl-CoA  (endoplasmic reticulum)
   Genes: ELOVL1
   Evidence: PMID 10970790

316. RE3167R, EC 1.3.1.70
   3(S)-hydroxy-10,13,16-all-cis-docosatrienoyl-CoA ⇌ H2O + trans,cis,cis,cis-2,10,13,16-docosatetraenoyl-CoA  (endoplasmic reticulum)
   Genes: ELOVL1
   Evidence: PMID 10970790

317. RE3168R, EC 2.3.1.16
   H+ + NADPH + trans,cis,cis,cis-2,10,13,16-docosatetraenoyl-CoA ⇌ 10,13,16-docosatrienoyl-CoA + NADP+  (endoplasmic reticulum)
   Genes: ELOVL1
   Evidence: PMID 10970790

318. Transport of 2-Methylcrotonoyl Coenzyme A into Cytosol
   tiglyl-CoA [mitochondria] ⇌ tiglyl-CoA [cytosol]
   Genes: DBI
   Evidence: PMID 20511713, 11859412, 16908521, 8001684
   MetaNetX MNXR94807

319. Transport of (R)-3-Hydroxybutanoyl Coenzyme A into Cytosol
   (R)-3-hydroxybutanoyl-CoA [mitochondria] ⇌ (R)-3-hydroxybutanoyl-CoA [cytosol]
   Genes: DBI
   Evidence: PMID 20511713, 11859412, 16908521, 8001684
   MetaNetX MNXR94892

320. Transport of Decenoyl Carnitine into Extra Cellular Space
   Decenoyl Carnitine [cytosol] → Decenoyl Carnitine [extracellular]
   Evidence: PMID 19720082 Closed in the default model.

321. Transport of Butyryl Carnitine into the Extra Cellular Space, EC 1.1.1.62
   O-butanoylcarnitine [cytosol] → O-butanoylcarnitine [extracellular]
   Evidence: PMID 19720082
   MetaNetX MNXR96415 Closed in the default model.

322. Transport of Octenoyl Carnitine into the Extra Cellular Space
   Octenoyl Carnitine [cytosol] → Octenoyl Carnitine [extracellular]
   Evidence: PMID 12828998 Closed in the default model.

323. Transport of Octanoyl Carnitine into the Extra Cellular Space
   L-octanoylcarnitine [cytosol] → L-octanoylcarnitine [extracellular]
   Evidence: PMID 19720082
   MetaNetX MNXR96429

324. Transport of Decanoate (N-C10:0) into the E.R. by Diffusion
   decanoic acid [cytosol] ⇌ decanoic acid [endoplasmic reticulum]
   Evidence: PMID 20086080, 16829065, 19801636, 10446294
   MetaNetX MNXR97181

325. Fatty Acid Omega Oxidation (Mc10->W-Ohmc10), Endoplasmatic Reticulum
   H+ + NADPH + O2 + decanoic acid → H2O + NADP+ + W-Hydroxydecanoicacid  (endoplasmic reticulum)
   Genes: CYP4F2 and CYP4F3
   MetaNetX MNXR99380

326. Transport of W-Hydroxydecanoic Acid by Diffusion
   W-Hydroxydecanoicacid [endoplasmic reticulum] ⇌ W-Hydroxydecanoicacid [cytosol]
   Evidence: PMID 10331655, 11478366
   MetaNetX MNXR102185

327. Fatty Acid Omega Oxidation (W-Ohmc10->Dc10)
   H2O + 2 NAD+ + W-Hydroxydecanoicacid → 3 H+ + 2 NADH + Sebacicacid  (cytosol)
   Genes: ALDH3A2 and ADH5
   MetaNetX MNXR99381

328. Activation of Sebacic Acidd
   ATP + CoA + Sebacicacid → AMP + PPi + Sebacoyl Coenzyme A  (cytosol)
   Evidence: PMID 16103133
   MetaNetX MNXR104305 Closed in the default model.

329. Transport of Dodecenoyl Carnitine into Extra Cellular Space
   Dodecenoyl Carnitine [cytosol] → Dodecenoyl Carnitine [extracellular]
   Evidence: PMID 20026021 Closed in the default model.

330. Transport of Decadienoyl Carnitine into the Extra Cellular Space
   Decadienoyl Carnitine [cytosol] → Decadienoyl Carnitine [extracellular]
   Evidence: PMID 21215187 Closed in the default model.

331. Absorption Or Uptake of 13-Docosenoic Acid into Cells
   ATP [cytosol] + cis-erucic acid [extracellular] + CoA [cytosol] → AMP [cytosol] + PPi [cytosol] + 13-Docosenoyl Coenzyme A [cytosol]
   Genes: SLC27A5 or SLC27A6 or SLC27A1 or SLC27A2 or SLC27A3 or SLC27A4
   Evidence: PMID 16868315, 17901542, 16357361, 17495600 Closed in the default model.

332. Transport of Docosanoic Acid by Diffusion
   behenic acid [cytosol] ⇌ behenic acid [endoplasmic reticulum]
   Evidence: PMID 10331655, 11478365

333. Fatty Acid Omega Oxidation by Hydroxylases (C22->C22Dc), Endoplasmatic Reticulum
   behenic acid + 2 H+ + 3 NADPH + 3 O2 → 4 H2O + 3 NADP+ + Docosanedioicacid  (endoplasmic reticulum)
   Genes: CYP4F2 and CYP4F3
   Evidence: PMID 15716582, 19783438 Closed in the default model.

334. Transport of Docosanedioic Acid by Diffusion
   Docosanedioicacid [endoplasmic reticulum] → Docosanedioicacid [cytosol]
   Evidence: PMID 10331655, 11478366 Closed in the default model.

335. Excretion of Docosanedioic Acid
   Docosanedioicacid [cytosol] ⇌ Docosanedioicacid [extracellular]
   Evidence: PMID 15716582

336. Fatty Acid Omega Oxidation (C22->W-Ohc22), Endoplasmatic Reticulum
   behenic acid + NADPH + O2 → H2O + NADP+ + W-Hydroxydocosanoicacid  (endoplasmic reticulum)
   Genes: CYP4F2 and CYP4F3
   Evidence: PMID 15716582, 19783438

337. Transport of W-Hydroxydocosanoic Acid by Diffusion
   W-Hydroxydocosanoicacid [endoplasmic reticulum] ⇌ W-Hydroxydocosanoicacid [cytosol]
   Evidence: PMID 10331655, 11478366

338. Fatty Acid Omega Oxidation (W-Ohc22->C22Dc)
   H2O + 2 NAD+ + W-Hydroxydocosanoicacid → 2 H+ + 2 NADH + Docosanedioicacid  (cytosol)
   Genes: ALDH3A2 and ADH5
   Evidence: PMID 15716582

339. Fatty Acid Beta Oxidation (C10:1->C8:0), Peroxisomal
   (2E)-decenoyl-CoA + CoA + H2O + NAD+ → acetyl-CoA + H+ + NADH + octanoyl-CoA  (peroxisome)
   Genes: ACAA1 and EHHADH and HSD17B4
   Evidence: PMID 20558530

340. Fatty Acid Beta Xoidation (C12:1->C10), Peroxisomal
   (2E)-dodecenoyl-CoA + CoA + H2O + NAD+ → acetyl-CoA + decanoyl-CoA + H+ + NADH  (peroxisome)
   Genes: ACAA1 and EHHADH and HSD17B4
   Evidence: PMID 10709653, 11296696, 11330072, 16766224

341. Fatty Acid Alpha Oxidation (2-Hydroxyphytanoyl Coenzyme A) (NADP), Peroxisomal
   2-hydroxyphytanoyl-CoA + H2O + NADP+ → formyl-CoA + 2 H+ + NADPH + pristanic acid  (peroxisome)
   Genes: ALDH3A2 and HACL1
   Evidence: PMID 11356164, 8144536
   MetaNetX MNXR99292

342. Fatty Acid Alpha Oxidation (2-Hydroxyphytanoyl Coenzyme A) (NAD), Peroxisomal
   2-hydroxyphytanoyl-CoA + H2O + NAD+ → formyl-CoA + 2 H+ + NADH + pristanic acid  (peroxisome)
   Genes: ALDH3A2 and HACL1
   Evidence: PMID 11591435
   MetaNetX MNXR99293

343. Fatty Acid Omega Oxidation (C16->W-Ohc16), Endoplasmatic Reticulum
   H+ + NADPH + O2 + palmitate → H2O + NADP+ + 16-hydroxyhexadecanoic acid  (endoplasmic reticulum)
   Genes: CYP4F2 and CYP4F3
   Evidence: PMID 4703570, 9827430, 15060085 Closed in the default model.

344. Transport of W-Hydroxypalmitic Acid by Diffusion
   16-hydroxyhexadecanoic acid [endoplasmic reticulum] → 16-hydroxyhexadecanoic acid [cytosol]
   Evidence: PMID 10331655, 11478366 Closed in the default model.

345. Fatty Acid Omega Oxidation (W-Ohc16->C16Dc)
   16-hydroxyhexadecanoic acid + H2O + 2 NAD+ → 3 H+ + 2 NADH + Hexadecanediocacid  (cytosol)
   Genes: ALDH3A2 and ADH5
   Evidence: PMID 15060085, 4062873

346. Transport of Hexadecanedioc Acid by Diffusion
   Hexadecanediocacid [cytosol] → Hexadecanediocacid [endoplasmic reticulum]
   Evidence: PMID 10331655, 11478366 Closed in the default model.

347. Fatty Acid Activation (C16Dc), Endoplasmatic Reticulum
   ATP + CoA + Hexadecanediocacid → AMP + PPi + Hexadecanedioyl Coenzyme A  (endoplasmic reticulum)
   Genes: ACSL5
   Evidence: PMID 15060085, 4062873 Closed in the default model.

348. Transport of Hexadecanedioyl Coa
   Hexadecanedioyl Coenzyme A [endoplasmic reticulum] ⇌ Hexadecanedioyl Coenzyme A [cytosol]
   Genes: DBI
   Evidence: PMID 20511713, 11859412, 16908521, 8001684

349. Transport of Hexadecanedioyl Coa
   Hexadecanedioyl Coenzyme A [endoplasmic reticulum] → Hexadecanedioyl Coenzyme A [peroxisome]
   Genes: DBI
   Evidence: PMID 20511713, 11859412, 16908521, 8001684

350. Fatty Acid Beta Oxidation (C16Dc->C14Dc), Peroxisomal
   CoA + H2O + NAD+ + O2 + Hexadecanedioyl Coenzyme A → acetyl-CoA + H+ + H2O2 + NADH + Tetradecanedioyl Coenzyme A  (peroxisome)
   Genes: ACAA1 and EHHADH and HSD17B4 and ACOX1
   Evidence: PMID 15060085, 9827430

351. Fatty Acid Beta Oxidation (C14Dc->C12Dc), Peroxisomal
   CoA + H2O + NAD+ + O2 + Tetradecanedioyl Coenzyme A → acetyl-CoA + H+ + H2O2 + NADH + Dodecanedioyl Coenzyme A  (peroxisome)
   Genes: ACAA1 and EHHADH and HSD17B4 and ACOX1
   Evidence: PMID 15060085, 9827430, 12651823

352. Thioesterification of Dodecanedioyl Coenzyme A for Release into Cytosol
   H2O + Dodecanedioyl Coenzyme A → CoA + H+ + Dodecanedioic Acid  (peroxisome)
   Genes: ACOT8
   Evidence: PMID 15007068, 18538142, 16141203

353. Transport of Dodecanedioic Acid by Diffusion
   Dodecanedioic Acid [peroxisome] ⇌ Dodecanedioic Acid [cytosol]
   Evidence: PMID 20086080, 16829065, 19801636, 10446294

354. Activation of Dodecanedioic Acid
   ATP + CoA + Dodecanedioic Acid → AMP + PPi + Dodecanedioyl Coenzyme A  (cytosol)
   Evidence: PMID 16103133 Closed in the default model.

355. Fatty Acid Beta Oxidation (C12Dc->C10Dc), Peroxisomal
   CoA + H2O + NAD+ + O2 + Dodecanedioyl Coenzyme A → acetyl-CoA + H+ + H2O2 + NADH + Sebacoyl Coenzyme A  (peroxisome)
   Genes: ACAA1 and EHHADH and HSD17B4 and ACOX1
   Evidence: PMID 15060085, 9827430, 20543534

356. Fatty Acid Beta Oxidation (C10Dc->C8Dc)
   CoA + H2O + NAD+ + O2 + Sebacoyl Coenzyme A → acetyl-CoA + H+ + H2O2 + NADH + Suberyl Coenzyme A  (peroxisome)
   Genes: ACAA1 and EHHADH and HSD17B4 and ACOX1
   Evidence: PMID 15060085, 9827430

357. Fatty Acid Beta Oxidation (C8Dc->C6Dc), Peroxisomal
   CoA + H2O + NAD+ + O2 + Suberyl Coenzyme A → acetyl-CoA + H+ + H2O2 + NADH + Adipoyl Coenzyme A  (peroxisome)
   Genes: ACAA1 and EHHADH and HSD17B4 and ACOX1
   Evidence: PMID 15060085, 9827430

358. Production of Adipoyl Carnitine
   L-carnitine + Adipoyl Coenzyme A → CoA + Adipoyl Carnitine  (peroxisome)
   Genes: CROT
   Evidence: PMID 15060085, 18264800, 20560540
   MetaNetX MNXR95475 Closed in the default model.

359. Transport of Adipoyl Carnitine into Cytosol
   Adipoyl Carnitine [peroxisome] → Adipoyl Carnitine [cytosol]
   Genes: SLC25A20
   Evidence: PMID 18264800
   MetaNetX MNXR96424 Closed in the default model.

360. Thioesterification of Adipoyl Coenzyme A for Release into Cytosol
   H2O + Adipoyl Coenzyme A → CoA + H+ + Adipic Acid  (peroxisome)
   Genes: ACOT8
   Evidence: PMID 15007068, 18538142, 16141203
   MetaNetX MNXR95476

361. Transport into Cytosol (Diffusion)
   Adipic Acid [peroxisome] ⇌ Adipic Acid [cytosol]
   Evidence: PMID 20086080, 16829065, 19801636, 10446294
   MetaNetX MNXR95474

362. Activation of Adipic Acid for Formation of Adipoyl Carnitine
   ATP + CoA + Adipic Acid → AMP + PPi + Adipoyl Coenzyme A  (cytosol)
   Evidence: PMID 16103133
   MetaNetX MNXR95473 Closed in the default model.

363. Fatty Acid Beta Oxidation (C6Dc->C4Dc), Peroxisomal
   CoA + H2O + NAD+ + O2 + Adipoyl Coenzyme A → acetyl-CoA + H+ + H2O2 + NADH + succinyl-CoA  (peroxisome)
   Genes: ACAA1 and EHHADH and HSD17B4 and ACOX1
   Evidence: PMID 15060085, 9827430 Closed in the default model.

364. Production of Succinyl Carnitine
   L-carnitine + succinyl-CoA → CoA + Succinyl Carnitine  (peroxisome)
   Genes: CROT
   Evidence: PMID 15060085, 18264800, 20560540
   MetaNetX MNXR104616 Closed in the default model.

365. Transport of Succinyl Carnitine into Cytosol
   Succinyl Carnitine [peroxisome] → Succinyl Carnitine [cytosol]
   Genes: SLC25A20
   Evidence: PMID 18264800
   MetaNetX MNXR96416 Closed in the default model.

366. Thioesterification of Succinyl Coenzyme A for Release into Cytosol
   H2O + succinyl-CoA → CoA + H+ + succinate  (peroxisome)
   Genes: ACOT8 or ACOT4
   Evidence: PMID 15007068, 18538142, 16141203
   Rhea 11517, 11516; MetaNetX MNXR104617 Closed in the default model.

367. Formation of 3-Hydroxy-Adipoyl Coa, EC 1.3.3.6, 4.2.1.17
   H2O + O2 + Adipoyl Coenzyme A → H2O2 + 3-Hydroxy-Adipoyl Coenzyme A  (peroxisome)
   Genes: (EHHADH and ACOX1) or (ECH1 and ACOX1)
   Evidence: PMID 2739576 Closed in the default model.

368. Formation of 3-Hydroxy-Adipate
   H2O + 3-Hydroxy-Adipoyl Coenzyme A → CoA + H+ + 3-Hydroxy-Adipate  (peroxisome)
   Evidence: PMID 2739576 Closed in the default model.

369. Thioesterification of Suberyl Coenzyme A for Release into Cytosol
   H2O + Suberyl Coenzyme A → CoA + H+ + Suberic Acid  (peroxisome)
   Genes: ACOT8
   Evidence: PMID 15007068, 18538142, 16141203
   MetaNetX MNXR104277

370. Transport of Suberic Acid into Cytosol (Diffusion)
   Suberic Acid [peroxisome] ⇌ Suberic Acid [cytosol]
   Evidence: PMID 20086080, 16829065, 19801636, 10446294
   MetaNetX MNXR104609

371. Activation of Suberic Acid for Formation of Suberyl Carnitine
   ATP + CoA + Suberic Acid → AMP + PPi + Suberyl Coenzyme A  (cytosol)
   Evidence: PMID 16103133
   MetaNetX MNXR104610 Closed in the default model.

372. Production of Suberyl Carnitine
   L-carnitine + Suberyl Coenzyme A → CoA + Suberyl Carnitine  (peroxisome)
   Genes: CROT
   Evidence: PMID 15060085, 18264800, 20560540
   MetaNetX MNXR96430 Closed in the default model.

373. Transport of Suberyl Carnitine into Cytosol
   Suberyl Carnitine [peroxisome] → Suberyl Carnitine [cytosol]
   Genes: SLC25A20
   Evidence: PMID 18264800
   MetaNetX MNXR96431 Closed in the default model.

374. Formation of 3-Hydoxy-Suberyl Coa, EC 1.3.3.6, 4.2.1.17
   H2O + O2 + Suberyl Coenzyme A → H2O2 + 3-Hydoxy-Suberyl Coenzyme A  (peroxisome)
   Genes: (EHHADH and ACOX1) or (ECH1 and ACOX1) Closed in the default model.

375. Formation of 3-Hydoxy-Suberic Acid
   H2O + 3-Hydoxy-Suberyl Coenzyme A → CoA + H+ + 3-Hydoxy-Suberic Acid  (peroxisome) Closed in the default model.

376. Production of Sebacoyl Carnitine
   L-carnitine + Sebacoyl Coenzyme A → CoA + Sebacoyl Carnitine  (peroxisome)
   Genes: CROT
   Evidence: PMID 15060085, 18264800, 20560540
   MetaNetX MNXR96375 Closed in the default model.

377. Transport of Sebacoyl Carnitine into Cytosol
   Sebacoyl Carnitine [peroxisome] → Sebacoyl Carnitine [cytosol]
   Genes: SLC25A20
   Evidence: PMID 18264800
   MetaNetX MNXR96374 Closed in the default model.

378. Thioesterification of Sebacoylcoa for Release into Cytosol
   H2O + Sebacoyl Coenzyme A → CoA + H+ + Sebacicacid  (peroxisome)
   Genes: ACOT8
   Evidence: PMID 15007068, 18538142, 16141203
   MetaNetX MNXR104307 Closed in the default model.

379. Transport of Sebacic Acid into Cytosol (Diffusion)
   Sebacicacid [peroxisome] → Sebacicacid [cytosol]
   Evidence: PMID 20086080, 16829065, 19801636, 10446294
   MetaNetX MNXR104306 Closed in the default model.

380. Formation of 3-Hydroxy-Sebacoyl Coa, EC 1.3.3.6, 4.2.1.17
   H2O + O2 + Sebacoyl Coenzyme A → H2O2 + 3-Hydroxy-Sebacoyl Coenzyme A  (peroxisome)
   Genes: (EHHADH and ACOX1) or (ECH1 and ACOX1)
   Evidence: PMID 8295400, 14708889, 1444166 Closed in the default model.

381. Formation of 3-Hydroxy-Sebacic Acid
   H2O + 3-Hydroxy-Sebacoyl Coenzyme A → CoA + H+ + 3-Hydroxy-Sebacic Acid  (peroxisome)
   Evidence: PMID 8295400, 14708889, 1444166 Closed in the default model.

382. Production of Dodecanedioyl Carnitine
   L-carnitine + Dodecanedioyl Coenzyme A ⇌ CoA + Dodecanedioyl Carnitine  (peroxisome)
   Genes: CROT
   Evidence: PMID 15060085, 18264800, 20560540

383. Fatty Acid Beta Oxidation (C17->C15), Mitochondrial
   CoA + FAD + H2O + heptadecanoyl-CoA + NAD+ → acetyl-CoA + FADH2 + H+ + NADH + pentadecanoyl-CoA  (mitochondria)
   Genes: ACADVL and HADHA and HADHB
   Evidence: PMID 18391478
   MetaNetX MNXR99311

384. Beta Oxidation of Long Chain Fatty Acid (Odd Chain), EC 1.3.99.3
   6 CoA + 6 FAD + 6 H2O + 6 NAD+ + pentadecanoyl-CoA → 6 acetyl-CoA + 6 FADH2 + 6 H+ + 6 NADH + propanoyl-CoA  (mitochondria)
   Genes: ACADM or ACADS
   Evidence: PMID 2565344
   MetaNetX MNXR99291

385. Fatty Acid Beta Oxidation (C15->C13), Mitochondrial
   CoA + FAD + H2O + NAD+ + pentadecanoyl-CoA → acetyl-CoA + FADH2 + H+ + NADH + Tridecanoyl Coenzyme A  (mitochondria)
   Genes: ACADVL and HADHA and HADHB
   Evidence: PMID 18391478

386. Fatty Acid Beta Oxidation (C13->C11), Mitochondrial
   CoA + FAD + H2O + NAD+ + Tridecanoyl Coenzyme A → acetyl-CoA + FADH2 + H+ + NADH + Undecanoyl Coenzyme A  (mitochondria)
   Genes: ACADVL and HADHA and HADHB
   Evidence: PMID 18391478

387. Fatty Acid Beta Oxidation (C11->C9), Mitochondrial
   CoA + FAD + H2O + NAD+ + Undecanoyl Coenzyme A → acetyl-CoA + FADH2 + H+ + NADH + Nonanoyl Coenzyme A  (mitochondria)
   Genes: ACADM and ECHS1 and HADH and ACAA2
   Evidence: PMID 18391478

388. Fatty Acid Beta Oxidation (C9->C7), Mitochondrial
   CoA + FAD + H2O + NAD+ + Nonanoyl Coenzyme A → acetyl-CoA + FADH2 + H+ + NADH + Heptanoyl Coenzyme A  (mitochondria)
   Genes: ACADM and ECHS1 and HADH and ACAA2
   Evidence: PMID 18391478

389. Fatty Acid Beta Oxidation (C7->C5), Mitochondrial
   CoA + FAD + H2O + NAD+ + Heptanoyl Coenzyme A → acetyl-CoA + FADH2 + H+ + NADH + Pentanoyl Coenzyme A  (mitochondria)
   Genes: ACADM and ECHS1 and HADH and ACAA2
   Evidence: PMID 18391478

390. Fatty Acid Beta Oxidation (C5->C3), Mitochondrial
   CoA + FAD + H2O + NAD+ + Pentanoyl Coenzyme A → acetyl-CoA + FADH2 + H+ + NADH + propanoyl-CoA  (mitochondria)
   Genes: ACADS and ECHS1 and HADH and ACAA2
   Evidence: PMID 10200137

391. Fatty Acid Beta Oxidation (C18:2->C16:2), Mitochondrial
   CoA + FAD + H2O + linoleoyl-CoA + NAD+ → acetyl-CoA + FADH2 + H+ + NADH + 7,10-Hexadecadienoyl Coenzyme A  (mitochondria)
   Genes: ACADVL and HADHA and HADHB

392. Fatty Acid Beta Oxidation (C16:2->C14:2), Mitochondrial
   CoA + FAD + H2O + NAD+ + 7,10-Hexadecadienoyl Coenzyme A → acetyl-CoA + FADH2 + H+ + NADH + 5,8-Tetradecadienoyl Coenzyme A  (mitochondria)
   Genes: ACADVL and HADHA and HADHB
   Evidence: PMID 20195903, 20490924, 17143551

393. Fatty Acid Beta Oxidation (C18:2->C18:2Oh), Mitochondrial
   FAD + H2O + linoleoyl-CoA → FADH2 + 3-Hydroxyoctadecadienoyl Coenzyme A  (mitochondria)
   Genes: ACADVL and HADHA
   Evidence: PMID 9510849

394. Transport of 3-Hydroxyoctadecadienoyl Coenzyme A from Mitochondria into Cytosol
   3-Hydroxyoctadecadienoyl Coenzyme A [mitochondria] ⇌ 3-Hydroxyoctadecadienoyl Coenzyme A [cytosol]
   Genes: DBI
   Evidence: PMID 20511713, 11859412, 16908521, 8001684

395. Fatty Acid Beta Oxidation (C22:5->C22:6), Mitochondrial
   (4Z,7Z,10Z,13Z,16Z)-docosapentaenoyl-CoA + FAD → FADH2 + 2,4,7,10,13,16-Docosahexenoyl Coenzyme A  (mitochondria)
   Genes: ACADVL
   Evidence: PMID 17374501

396. Fatty Acid Beta Oxidation (C22:6->C22:5), Mitochondrial
   H+ + NADPH + 2,4,7,10,13,16-Docosahexenoyl Coenzyme A → NADP+ + 3,7,10,13,16-Docosapentenoyl Coenzyme A  (mitochondria)
   Genes: DECR1
   Evidence: PMID 7818482

397. Isomerization (C22:5), Mitochondrial
   3,7,10,13,16-Docosapentenoyl Coenzyme A → 2,7,10,13,16-Docosapentenoyl Coenzyme A  (mitochondria)
   Genes: ECI1
   Evidence: PMID 15351645

398. Fatty Acid Beta Oxidation (C22:5->C20:4), Mitochondrial
   CoA + H2O + NAD+ + 2,7,10,13,16-Docosapentenoyl Coenzyme A → acetyl-CoA + H+ + NADH + 5,8,11,14-Eicosatetraenoyl Coenzyme A  (mitochondria)
   Genes: HADHA and HADHB
   Evidence: PMID 20195903, 20490924, 17143551

399. Fatty Acid Beta Oxidation (C20:4->C18:4), Mitochondrial
   CoA + FAD + H2O + NAD+ + 5,8,11,14-Eicosatetraenoyl Coenzyme A → acetyl-CoA + FADH2 + H+ + NADH + 3,6,9,12-Octadecatetraenoyl Coenzyme A  (mitochondria)
   Genes: ACADVL and HADHA and HADHB
   Evidence: PMID 20195903, 20490924, 17143551

400. Isomerization of (C18:4), Mitochondrial
   3,6,9,12-Octadecatetraenoyl Coenzyme A → 2,6,9,12-Octadecatetraenoyl Coenzyme A  (mitochondria)
   Genes: ECI1
   Evidence: PMID 15351645

401. Fatty Acid Beta Oxidation (C18:4->C16:3), Mitochondrial
   CoA + H2O + NAD+ + 2,6,9,12-Octadecatetraenoyl Coenzyme A → acetyl-CoA + H+ + NADH + 4,7,10-Hexadecatrienoyl Coenzyme A  (mitochondria)
   Genes: HADHA and HADHB
   Evidence: PMID 20195903, 20490924, 17143551

402. Fatty Acid Beta Oxidation (C22:6->C22:7), Mitochondrial
   (4Z,7Z,10Z,13Z,16Z,19Z)-docosahexaenoyl-CoA + FAD → FADH2 + 2,4,7,10,13,16,19-Docosaheptenoyl Coenzyme A  (mitochondria)
   Genes: ACADVL
   Evidence: PMID 17374501

403. Fatty Acid Beta Oxidation (C22:7->C22:6), Mitochondrial
   H+ + NADPH + 2,4,7,10,13,16,19-Docosaheptenoyl Coenzyme A → NADP+ + 3,7,10,13,16,19-Docosahexenoyl Coenzyme A  (mitochondria)
   Genes: DECR1
   Evidence: PMID 7818482

404. Isomerization (C22:6), Mitochondrial
   3,7,10,13,16,19-Docosahexenoyl Coenzyme A → 2,7,10,13,16,19-Docosahexenoyl Coenzyme A  (mitochondria)
   Genes: ECI1
   Evidence: PMID 15351645

405. Fatty Acid Beta Oxidation (C22:6->C20:5), Mitochondrial
   CoA + H2O + NAD+ + 2,7,10,13,16,19-Docosahexenoyl Coenzyme A → acetyl-CoA + H+ + NADH + 5,8,11,14,17-Eicosapentenoyl Coenzyme A  (mitochondria)
   Genes: ACADVL and HADHA and HADHB
   Evidence: PMID 20195903, 20490924, 17143551

406. Fatty Acid Beta Oxidation (C20:5->C18:5), Mitochondrial
   CoA + FAD + H2O + NAD+ + 5,8,11,14,17-Eicosapentenoyl Coenzyme A → acetyl-CoA + FADH2 + H+ + NADH + 3,6,9,12,15-Octadecapentenoyl Coenzyme A  (mitochondria)
   Genes: ACADVL and HADHA and HADHB
   Evidence: PMID 20195903, 20490924, 17143551

407. Isomerization (C18:5), Mitochondrial
   3,6,9,12,15-Octadecapentenoyl Coenzyme A → 2,6,9,12,15-Octadecapentenoyl Coenzyme A  (mitochondria)
   Genes: ECI1
   Evidence: PMID 15351645

408. Fatty Acid Beta Oxidation (C18:5->C16:4), Mitochondrial
   CoA + H2O + NAD+ + 2,6,9,12,15-Octadecapentenoyl Coenzyme A → acetyl-CoA + H+ + NADH + 4,7,10,13-Hexadecatetraenoyl Coenzyme A  (mitochondria)
   Genes: ACADVL and HADHA and HADHB
   Evidence: PMID 20195903, 20490924, 17143551

409. Hydrolysis of 5, 8, 11, 14, 17-Eicosapentenoylcoa to 5, 8, 11, 14, 17-Eicosapentenoic Acid, EC 3.1.2.2
   H2O + 5,8,11,14,17-Eicosapentenoyl Coenzyme A → CoA + H+ + 5,8,11,14,17-Eicosapentenoic Acid  (mitochondria)
   Genes: ACOT7 or ACOT8 or ACOT13 or ACOT2
   Evidence: PMID 11755680 Closed in the default model.

410. Fatty Acid Beta Oxidation (C24:1->C22:1), Peroxisomal
   (15Z)-tetracosenoyl-CoA + CoA + H2O + NAD+ + O2 → acetyl-CoA + H+ + H2O2 + NADH + 13-Docosenoyl Coenzyme A  (peroxisome)
   Genes: ACAA1 and EHHADH and HSD17B4 and ACOX1
   Evidence: PMID 20626744 Closed in the default model.

411. Fatty Acid Beta Oxidation (C22:1->C20:1), Peroxisomal
   CoA + H2O + NAD+ + O2 + 13-Docosenoyl Coenzyme A → acetyl-CoA + H+ + H2O2 + NADH + 11-Eicosenoyl Coenzyme A  (peroxisome)
   Genes: ACAA1 and EHHADH and HSD17B4 and ACOX1
   Evidence: PMID 20626744 Closed in the default model.

412. Fatty Acid Beta Xoidation (C20:1->C18:1), Peroxisomal
   CoA + H2O + NAD+ + O2 + 11-Eicosenoyl Coenzyme A → acetyl-CoA + H+ + H2O2 + NADH + 9-Octadecenoyl Coenzyme A  (peroxisome)
   Genes: ACAA1 and EHHADH and HSD17B4 and ACOX1
   Evidence: PMID 20626744, 3821403 Closed in the default model.

413. Fatty Acid Beta Xoidation (C18:1->C16:1), Peroxisomal
   CoA + H2O + NAD+ + O2 + 9-Octadecenoyl Coenzyme A → acetyl-CoA + H+ + H2O2 + NADH + 7-Hexadecenoyl Coenzyme A  (peroxisome)
   Genes: ACAA1 and EHHADH and HSD17B4 and ACOX1
   Evidence: PMID 10709653, 11296696, 11330072, 16766224, 3821403 Closed in the default model.

414. Fatty Acid Beta Xoidation (C16:1->C14:1), Peroxisomal
   CoA + H2O + NAD+ + O2 + 7-Hexadecenoyl Coenzyme A → acetyl-CoA + H+ + H2O2 + NADH + 5-Tetradecenoyl Coenzyme A  (peroxisome)
   Genes: ACAA1 and EHHADH and HSD17B4 and ACOX1
   Evidence: PMID 10709653, 11296696, 11330072, 16766224 Closed in the default model.

415. Fatty Acid Beta Xoidation (C14:1->C12:1), Peroxisomal
   CoA + H2O + NAD+ + O2 + 5-Tetradecenoyl Coenzyme A → (3Z)-dodecenoyl-CoA + acetyl-CoA + H+ + H2O2 + NADH  (peroxisome)
   Genes: ACAA1 and EHHADH and HSD17B4 and ACOX1
   Evidence: PMID 10709653, 11296696, 11330072, 16766224 Closed in the default model.

416. Fatty Acid Beta Oxidation (C5->C5Oh), Mitochondrial
   3-methylcrotonyl-CoA + H2O → 3-Hydroxyisovaleryl Coenzyme A  (mitochondria)
   Evidence: PMID 8582058

417. Transport of 3-Hydroxyisovalerylcoa from Mitochondria into the Cytosol
   3-Hydroxyisovaleryl Coenzyme A [mitochondria] ⇌ 3-Hydroxyisovaleryl Coenzyme A [cytosol]
   Genes: DBI
   Evidence: PMID 20511713, 11859412, 16908521, 8001684

418. Fatty Acid Beta Oxidation Trans (C18:2->C16:2), Mitochondrial
   (6Z,9Z)-octadecadienoyl-CoA + CoA + FAD + H2O + NAD+ → acetyl-CoA + FADH2 + H+ + NADH + Trans7,10-Hexadecadienoyl Coenzyme A  (mitochondria)
   Genes: ACADVL and HADHA and HADHB
   Evidence: PMID 20195903, 20490924, 17143551

419. Fatty Acid Beta Oxidation (C16:2->C16:2Oh), Mitochondrial
   FAD + H2O + Trans7,10-Hexadecadienoyl Coenzyme A → FADH2 + 3-Hydroxy Trans7,10-Hexadecadienoyl Coenzyme A  (mitochondria)
   Genes: ACADVL and HADHA
   Evidence: PMID 21281499

420. Transport of 3-Hydroxy Trans7, 10-Hexadecadienoylcoa from Mitochondria into Cytosol
   3-Hydroxy Trans7,10-Hexadecadienoyl Coenzyme A [mitochondria] ⇌ 3-Hydroxy Trans7,10-Hexadecadienoyl Coenzyme A [cytosol]
   Genes: DBI
   Evidence: PMID 20511713, 11859412, 16908521, 8001684

421. Fatty Acid Beta Oxidation Trans (C16:2->C14:2), Mitochondrial
   CoA + FAD + H2O + NAD+ + Trans7,10-Hexadecadienoyl Coenzyme A → acetyl-CoA + FADH2 + H+ + NADH + Trans5,8Tetradecadienoyl Coenzyme A  (mitochondria)
   Genes: ACADVL and HADHA and HADHB
   Evidence: PMID 20195903, 20490924, 17143551

422. Fatty Acid Beta Oxidation (C14:2->C14:2Oh), Mitochondrial
   FAD + H2O + Trans5,8Tetradecadienoyl Coenzyme A → FADH2 + 3-Hydroxy Trans5,8Tetradecadienoyl Coenzyme A  (mitochondria)
   Genes: ACADVL and HADHA
   Evidence: PMID 21281499

423. Transport of 3-Hydroxytetradeca Dienoyl Coenzyme A from Mitochondria into Cytosol
   3-Hydroxy Trans5,8Tetradecadienoyl Coenzyme A [mitochondria] ⇌ 3-Hydroxy Trans5,8Tetradecadienoyl Coenzyme A [cytosol]
   Genes: DBI
   Evidence: PMID 20511713, 11859412, 16908521, 8001684

424. Fatty Acid Beta Oxidation Trans (C14:2->C12:2), Mitochondrial
   CoA + FAD + H2O + NAD+ + Trans5,8Tetradecadienoyl Coenzyme A → acetyl-CoA + FADH2 + H+ + NADH + Trans3,6Dodecadienoyl Coenzyme A  (mitochondria)
   Genes: ACADVL and HADHA and HADHB
   Evidence: PMID 20195903, 20490924, 17143551

425. Isomerization Trans (C12:2), Mitochondrial
   Trans3,6Dodecadienoyl Coenzyme A → Trans2,6Dodecadienoyl Coenzyme A  (mitochondria)
   Genes: ECI1
   Evidence: PMID 15351645

426. Fatty Acid Beta Oxidation Trans (C12:2->C10:1), Mitochondrial
   CoA + H2O + NAD+ + Trans2,6Dodecadienoyl Coenzyme A → acetyl-CoA + H+ + NADH + Trans4Decenoyl Coenzyme A  (mitochondria)
   Genes: ECHS1 and HADH and ACAA2
   Evidence: PMID 20195903, 20490924, 17143551

427. Fatty Acid Beta Oxidation Trans (C10:1->C10:2), Mitochondrial
   FAD + Trans4Decenoyl Coenzyme A → FADH2 + Cis2Trans4Decadienoyl Coenzyme A  (mitochondria)
   Genes: ACADM
   Evidence: PMID 15337167

428. Fatty Acid Beta Oxidation Trans (C10:2->C10:1), Mitochondrial
   H+ + NADPH + Cis2Trans4Decadienoyl Coenzyme A → NADP+ + trans-3-decenoyl-CoA  (mitochondria)
   Genes: DECR1
   Evidence: PMID 7818482

429. Hydrolysis of Trans7, 10-Hexadecadienoylcoa to 7Z, 10Z-Hexadecadienoic Acid, EC 3.1.2.2
   H2O + Trans7,10-Hexadecadienoyl Coenzyme A → CoA + H+ + 7Z,10Z-Hexadecadienoic Acid  (mitochondria)
   Genes: ACOT7 or ACOT8 or ACOT13 or ACOT2
   Evidence: PMID 11755680 Closed in the default model.

430. Transport of Glutaryl Coenzyme A from Mitochondria into Cytosol
   glutaryl-CoA [mitochondria] ⇌ glutaryl-CoA [cytosol]
   Genes: DBI
   Evidence: PMID 20511713, 11859412, 16908521, 8001684

431. Transport of Isovaleryl Coenzyme A from Mitochondria into Cytosol
   isovaleryl-CoA [mitochondria] → isovaleryl-CoA [cytosol]
   Genes: DBI
   Evidence: PMID 20511713, 11859412, 16908521, 8001684
   MetaNetX MNXR100894

432. Uptake of Vaccenic Acid
   ATP [cytosol] + cis-vaccenic acid [extracellular] + CoA [cytosol] → AMP [cytosol] + PPi [cytosol] + 11-Octadecenoyl Coenzyme A [cytosol]
   Genes: SLC27A5 or SLC27A6 or SLC27A1 or SLC27A2 or SLC27A3 or SLC27A4
   Evidence: PMID 16868315, 17901542, 16357361, 17495600
   MetaNetX MNXR102151 Closed in the default model.

433. Transport of 3-Hydroxy-Octadecenoyl Carnitine into Extra Cellular Space
   3-Hydroxy-Octadecenoyl Carnitine [cytosol] → 3-Hydroxy-Octadecenoyl Carnitine [extracellular]
   Evidence: PMID 19720082 Closed in the default model.

434. Activation of Succinate
   ATP + CoA + succinate → AMP + PPi + succinyl-CoA  (cytosol)
   Evidence: PMID 16103133

435. Transport of Myristoyl Carnitine into Extra Cellular Space
   tetradecenoylcarnitine(5) [cytosol] → tetradecenoylcarnitine(5) [extracellular]
   Evidence: PMID 19720082
   MetaNetX MNXR104751 Closed in the default model.

436. Transport of Tetradecenoyl Carnitine into Extra Cellular Space
   Tetradecenoyl Carnitine [cytosol] → Tetradecenoyl Carnitine [extracellular]
   Evidence: PMID 19720082 Closed in the default model.

437. Acylcoa Hydrolase, Cis, Cis-11, 14-Eicosadienoyl Coenzyme A, EC 3.1.2.2
   (11Z,14Z)-eicosadienoyl-CoA + H2O → CoA + H+ + Cis,Cis-11,14-Eicosadienoic Acid  (cytosol)

438. Acylcoa Hydrolase, Cytosolic, EC 3.1.2.2
   H2O + hexanoyl-CoA → CoA + H+ + Hexanoate (N-C6:0)  (cytosol)
   MetaNetX MNXR99139 Closed in the default model.

439. Hydrolysis of Tetradecadienoyl Coenzyme A to Cis-5, 8-Tetradecadienoic Acid, EC 3.1.2.2
   H2O + Tetradecadienoyl Coenzyme A → CoA + H+ + Cia-5,8, Tetradecadienoic Acid  (cytosol) Closed in the default model.

440. Hydrolysis of Fatty Acyl Coenzyme A (14:1)
   H2O + Tetradecenoyl Coenzyme A (N-C14:1) → (9E)-tetradecenoic acid + CoA + H+  (cytosol)
   Genes: ACOT1 Closed in the default model.

441. Formation of Hexanoic Acid
   H2O + hexanoyl-CoA → CoA + H+ + hexanoic acid  (cytosol)
   Evidence: PMID 8371066 Closed in the default model.

442. Formation of 5-Hydroxy-Hexanoate
   H+ + hexanoic acid + NADPH + O2 → H2O + NADP+ + 5-Hydroxyhexanoic Acid  (cytosol)
   Evidence: PMID 8371066 Closed in the default model.

443. Formation of 7-Hydroxy-Octanoate
   H+ + NADPH + O2 + octanoic acid → H2O + NADP+ + 7-Hydroxy-Octanoate  (cytosol)
   Evidence: PMID 8799296, 2094705 Closed in the default model.

444. Formation of Ethylmalonyl Coa
   butyryl-CoA + CO2 → H+ + Ethylmalonyl Coenzyme A  (cytosol)
   Evidence: PMID 500826, 8283379, 22133302, 8725270 Closed in the default model.

445. Formation of Ethylmalonic Acid
   H2O + Ethylmalonyl Coenzyme A → CoA + H+ + Ethylmalonic Acid  (cytosol)
   Evidence: PMID 500826, 8283379, 22133302, 8725270 Closed in the default model.

446. Formation of Methyl-Succinyl Coa, EC 1.1.1.27
   Ethylmalonyl Coenzyme A → Methyl-Succinyl Coenzyme A  (cytosol)
   Evidence: PMID 8799296, 2094705 Closed in the default model.

447. Formation of Methyl-Succinate
   H2O + Methyl-Succinyl Coenzyme A → CoA + H+ + Methyl-Succinate  (cytosol)
   Evidence: PMID 8799296, 2094705 Closed in the default model.

448. Dehydrogenation of Heptadecanoyl Coa, EC 1.3.8.8
   FAD + heptadecanoyl-CoA → FADH2 + Trans-Delta-2-Heptadecanoyl Coenzyme A  (mitochondria)
   Genes: ACADL Closed in the default model.

449. Hydrolysis of Heptadecenoyl Coa, EC 3.1.2.2
   H2O + Trans-Delta-2-Heptadecanoyl Coenzyme A → CoA + H+ + Trans-Delta-2-Heptadecanoic Acid  (mitochondria)
   Genes: ACOT7 or ACOT8 or ACOT13 or ACOT2
   Evidence: PMID 11755680 Closed in the default model.

450. Hydrolysis of Trans, Cis, Cis-2, 11, 14-Eicosatrienoyl Coenzyme A to Trans, Cis, Cis-2, 11, 14-Eicosatrienoic Acid, EC 3.1.2.2
   H2O + trans,cis,cis-2,11,14-eicosatrienoyl-CoA → CoA + H+ + Trans,Cis,Cis-2,11,14-Eicosatrienoic Acid  (cytosol)
   Genes: ACOT7 or ACOT13 or ACOT11 or ACOT1
   Evidence: PMID 11755680 Closed in the default model.

451. Electron Transfer Flavoprotein
   FADH2 + Electron Transfer Flavoprotein Oxidized → FAD + Electron Transfer Flavoprotein Reduced  (mitochondria)
   Genes: ETFB and ETFA
   Evidence: PMID 3170610, 7601336
   MetaNetX MNXR97965

452. Electron Transfer Flavoprotein-Ubiquinone Oxidoreductase, EC 1.5.5.1
   ubiquinone + Electron Transfer Flavoprotein Reduced → ubiquinol + Electron Transfer Flavoprotein Oxidized  (mitochondria)
   Genes: ETFDH
   Evidence: PMID 10444348, 12049629
   MetaNetX MNXR97966

453. Peroxisomal Acyl Coenzyme A Thioesterase
   H2O + phytanoyl-CoA → CoA + H+ + Phytanate  (peroxisome)
   Genes: ACOT2
   Evidence: PMID 10944470
   MetaNetX MNXR103328 Closed in the default model.

454. Fatty Acid Activation (C16Br), Peroxisomal
   ATP + CoA + Phytanate → AMP + phytanoyl-CoA + PPi  (peroxisome)
   Genes: SLC27A2
   Evidence: PMID 11591435
   MetaNetX MNXR99186 Closed in the default model.

Boundary reactions, extracellular, both ways: Cis,Cis-11,14-Eicosadienoic Acid.

Subsystem: Fatty acid oxidation